Organism: Saccharomyces cerevisiae
Category: Metabolite Pathway / Metabolic

Summary
The biosynthesis of cardiolipin (CL) begins in the endoplasmic reticulum. Glycerone phosphate interacts with an NADPH resulting in the release of NADP and glycerol 3-phosphate. Glycerol 3-phosphate reacts with glycerol-3-phosphate O-acyltransferase resulting in the release of 1-acyl-sn-glycerol 3-phosphate (lysophosphatidic acid or LysoPA). The resulting compound reacts with an acyl-CoA via lysophosphatidate acyltransferase, resulting in the release of a phosphatidic acid (PA or 1,2-diacyl-sn-glycerol 3-phosphate). Phosphatidic acid is transported to the mitochondrial outer membrane. Once in, it gets transported into the mitochondrial inner membrane. The phosphatidic acid reacts with cytidine triphosphate through a phosphatidate cytidyltransferase resulting in the release of a CDP-diacylglycerol (CDP-DG). The resulting compound reacts with a glycerol 3-phosphate through a CDP-diacylglycerol-glycerol-3-phosphate 3-phosphatidyltransferase resulting in the release of cytidine monophosphate and phosphatidylglycerophosphate (PGP). PGP reacts with phosphatidylglycerophosphatase GEP4 resulting in the release of phosphatidylglycerol (PG). PG reacts with a CDP-DG through a cardiolipin synthase resulting in the release of CL and cytidine monophosphate. Cardiolipin remodelling begins with the removal of an acyl chain to form 1-monolysocardiolipin (1-MLCL) via the lipase Cld1p. This is followed by the enzyme Taz1p transferring an acyl chain from a phospholipid (e.g. phosphatidylcholine) to reform cardiolipin.

Proteins
Glycerol-3-phosphate O-acyltransferase 2 (GPT2, P36148); Glycerol-3-phosphate O-acyltransferase 1 (SCT1, P32784); acyl-CoA:lyso-phospholipid acyltransferase (ALE1, Q08548); Probable 1-acyl-sn-glycerol-3-phosphate acyltransferase (SLC1, P33333); Lipase 4 (TGL4, P36165); Lysophosphatidic acid:oleoyl-CoA acyltransferase 1 (LOA1, Q06508); Lipase 5 (TGL5, Q12043); CDP-diacylglycerol--glycerol-3-phosphate 3-phosphatidyltransferase (PGS1, P25578); Phosphatidate cytidylyltransferase, mitochondrial (TAM41, P53230); Phosphatidylglycerophosphatase GEP4, mitochondrial (GEP4, P38812); Protein UPS1, mitochondrial (UPS1, Q05776); Mitochondrial distribution and morphology protein 34 (MDM34, P53083); Phosphatidate cytidylyltransferase (CDS1, P38221); Mitochondrial distribution and morphology protein 35 (MDM35, O60200); Maintenance of mitochondrial morphology protein 1 (MMM1, P41800); Mitochondrial distribution and morphology protein 10 (MDM10, P18409); Mitochondrial distribution and morphology protein 12 (MDM12, Q92328); Cardiolipin synthase (CMP-forming) (CRD1, Q07560); lipase Cldp1 (CENPK1137D_3078, N1P9W4); transacylase Taz1p (CENPK1137D_1833, N1NWI7)

Metabolites
(2E)-Hexadecenoyl-CoA; 1-MLCL(0:0/16:0/16:0/16:0); 1-palmitoylglycerol 3-phosphate; 2-MLCL(16:0/16:0/16:0/0:0); CDP-DG(14:0/15:1(11Z)); CDP-DG(15:1(11Z)/18:1(11Z)); CL(14:0/15:1(11Z)/15:1(11Z)/18:1(11Z)); Coenzyme A; Cytidine monophosphate; Cytidine triphosphate; Glycerol 3-phosphate; Glycerone phosphate; Hydrogen Ion; NADP; NADPH; PA(14:0/15:1(11Z)); PG(16:0/16:0); PGP(16:0/16:0); Palmityl-CoA; Phosphate; Pyrophosphate; Water

Steps
1. Hydrogen Ion + Glycerone phosphate + NADPH => NADP + Glycerol 3-phosphate
2. (2E)-Hexadecenoyl-CoA + Glycerol 3-phosphate => Coenzyme A + 1-palmitoylglycerol 3-phosphate; catalyst: Glycerol-3-phosphate O-acyltransferase (GPT2, SCT1)
3. Palmityl-CoA + 1-palmitoylglycerol 3-phosphate => Coenzyme A + PA(14:0/15:1(11Z)); catalyst: oleoyl-CoA: lysophosphatidate acyltransferase (LOA1, ALE1, TGL4, SLC1, TGL5)
4. Transport: PA(14:0/15:1(11Z)) [Mitochondrial Outer Membrane] => PA(14:0/15:1(11Z)) [Inner Membrane]; transporter: Ups1/Mdm35p heterodimer (UPS1, MDM35)
5. Transport: PA(14:0/15:1(11Z)) [Endoplasmic Reticulum] => PA(14:0/15:1(11Z)) [Mitochondrial Outer Membrane]; transporter: ERMES COMPLEX (MMM1, MDM12, MDM10, MDM34)
6. Cytidine triphosphate + PA(14:0/15:1(11Z)) + Hydrogen Ion => CDP-DG(14:0/15:1(11Z)) + Pyrophosphate; catalyst: Phosphatidate cytidylyltransferase (CDS1, TAM41); EC 2.7.7.41
7. CDP-DG(14:0/15:1(11Z)) + Glycerol 3-phosphate => Cytidine monophosphate + PGP(16:0/16:0) + Hydrogen Ion; catalyst: CDP-diacylglycerol--glycerol-3-phosphate 3-phosphatidyltransferase (PGS1); EC 2.7.8.5
8. Water + PGP(16:0/16:0) => PG(16:0/16:0) + Phosphate; catalyst: Phosphatidylglycerophosphatase GEP4, mitochondrial (GEP4); EC 3.1.3.27
9. PG(16:0/16:0) + CDP-DG(15:1(11Z)/18:1(11Z)) => Cytidine monophosphate + Hydrogen Ion + CL(14:0/15:1(11Z)/15:1(11Z)/18:1(11Z)); catalyst: Cardiolipin synthase (CMP-forming) (CRD1); EC 2.7.8.41
10. CL(14:0/15:1(11Z)/15:1(11Z)/18:1(11Z)) => CL(14:0/15:1(11Z)/15:1(11Z)/18:1(11Z)) (the change is not specified)
11. CL(14:0/15:1(11Z)/15:1(11Z)/18:1(11Z)) => 1-MLCL(0:0/16:0/16:0/16:0); catalyst: lipase Cldp1 (CENPK1137D_3078)
12. 1-MLCL(0:0/16:0/16:0/16:0) => 2-MLCL(16:0/16:0/16:0/0:0)
13. 2-MLCL(16:0/16:0/16:0/0:0) => 2-MLCL(16:0/16:0/16:0/0:0) (the change is not specified)
14. 2-MLCL(16:0/16:0/16:0/0:0) => CL(14:0/15:1(11Z)/15:1(11Z)/18:1(11Z)); catalyst: transacylase Taz1p (CENPK1137D_1833)

References
PMID 8196651, PMID 7961476, PMID 15210723, PMID 7476212, PMID 8789261, PMID 9169874, PMID 11544256, PMID 8196765, PMID 24374639, PMID 7608137, PMID 1332308, PMID 8972579, PMID 8203164

Pathway: Cardiolipin Biosynthesis CL(14:0/15:1(11Z)/15:1(11Z)/18:1(11Z)) (SMP0007927, PW008785)